# Fructose and mannose metabolism - Bordetella pertussis 18323
KEGG pathway bper00051
Organism: Bordetella pertussis 18323 (Prokaryotes > Bacteria > Betaproteobacteria > Bordetella)
The steps and any description are KEGG's general ones. This genome's genes are matched to them by orthology.
Class: Metabolism > Carbohydrate metabolism

[Reactions]
* D-Mannose 6-phosphate <=> D-Mannose 1-phosphate (R01818, EC 5.4.2.8). Catalysed by phosphomannomutase / phosphoglucomutase: pgm (BN118_0978), pgm (BN118_2806).
* D-Fructose 1,6-bisphosphate => D-Fructose 6-phosphate. D-Fructose 1,6-bisphosphate + H2O <=> D-Fructose 6-phosphate + Orthophosphate (R00762, EC 3.1.3.11). Catalysed by fructose-1,6-bisphosphatase I: fbp (BN118_2356).
* D-Fructose 1,6-bisphosphate <=> D-Glyceraldehyde 3-phosphate. D-Fructose 1,6-bisphosphate <=> Glycerone phosphate + D-Glyceraldehyde 3-phosphate (R01068, EC 4.1.2.13). Catalysed by fructose-bisphosphate aldolase, class II: cbbA (BN118_1929).
* D-Glyceraldehyde 3-phosphate <=> Glycerone phosphate (R01015, EC 5.3.1.1). Catalysed by triosephosphate isomerase (TIM): tpiA (BN118_0705).
* D-Fructose 1-phosphate <=> Glycerone phosphate + D-Glyceraldehyde (R02568, EC 4.1.2.13). Catalysed by fructose-bisphosphate aldolase, class II: cbbA.
* D-Mannose => D-Mannose 6-phosphate. Protein N(pi)-phospho-L-histidine + D-Mannose <=> Protein histidine + D-Mannose 6-phosphate (R02630, EC 2.7.1.191). Catalysed by mannose PTS system EIIA component: BN118_1158.
* L-Fuculose 1-phosphate => (S)-Lactaldehyde + Glycerone phosphate. L-Fuculose 1-phosphate <=> Glycerone phosphate + (S)-Lactaldehyde (R02262, EC 4.1.2.17). Catalysed by L-fuculose-phosphate aldolase: BN118_2474.
